model_modified (SysBioChalmers/EnzymeConstrained_humanModels): Purine metabolism
Organism: Homo sapiens
92 reactions and 131 genes.

1. HMR_3998, EC 3.6.1.5, 3.6.1.6
   ADP + H2O → AMP + Pi  (cytosol)
   Genes: ENTPD2 or ENTPD1 or ENTPD3 or CANT1 or ENTPD5 or ENTPD8 or ENTPD4 or ENTPD6

2. HMR_4000, EC 4.6.1.1, 4.6.1.2
   ATP → cAMP + PPi  (cytosol)
   Genes: GUCY1B1 or GUCY2C or ADCY2 or ADCY7 or ADCY4 or GUCY2D or ADCY3 or ADCY10 or GUCY1A2 or NPR2 or ADCY9 or GUCY1A1 or ADCY1 or NPR1 or ADCY5 or ADCY6

3. HMR_4014, EC 3.1.4.17
   cAMP + H2O → AMP  (cytosol)
   Genes: PDE4A or PDE8A or PDE6C or PDE4C or ENSG00000112541 or PDE8B or PDE4D or PDE1A or PDE1B or PDE11A or PDE6A or PDE6B or IL18BP or PDE5A or PDE6H or PDE3B or PDE1C or PDE6D or PDE9A or PDE7B or PDE3A or PDE4B or PDE6G or PDE2A or PDE7A

4. HMR_4002, EC 2.7.4.3
   2 ADP ⇌ AMP + ATP  (cytosol)
   Genes: AK2 or AK6 or AK1 or AK7 or AK3 or AK5 or AK9 or AK4

5. HMR_4004, EC 2.7.4.3
   2 ADP ⇌ AMP + ATP  (mitochondria)
   Genes: AK2 or AK6 or AK1 or AK7 or AK3 or AK5 or AK9 or AK4

6. HMR_4010, EC 3.1.3.5
   AMP + H2O → adenosine + Pi  (cytosol)
   Genes: ACP3 or NT5C2 or NT5C1A or NT5C3A or NT5C or NT5E or NT5C3B or RBAK or NT5C1B or NT5M

7. HMR_4012, EC 2.7.1.20, 2.7.1.74
   adenosine + ATP → ADP + AMP  (cytosol)
   Genes: ADK or DCK

8. HMR_4481, EC 3.5.4.4
   adenosine + H2O → inosine + NH3  (cytosol)
   Genes: ADA2 or ADA

9. HMR_4574, EC 2.4.2.1
   inosine + Pi ⇌ hypoxanthine + ribose-1-phosphate  (cytosol)
   Genes: PNP

10. HMR_4418, EC 2.4.2.8
   IMP + PPi ⇌ hypoxanthine + PRPP  (cytosol)
   Genes: HPRT1

11. HMR_4519, EC 1.17.1.4
   H2O + hypoxanthine + NAD+ → H+ + NADH + xanthine  (cytosol)
   Genes: XDH

12. HMR_4646, EC 1.17.1.4
   H2O + NAD+ + xanthine → H+ + NADH + urate  (cytosol)
   Genes: XDH

13. HMR_6602, EC 1.11.1.7
   H2O2 + urate ⇌ alloxan + urea  (cytosol)
   Genes: PRDX6 or EPX or PXDN or LPO

14. HMR_4649, EC 1.17.3.2
   H2O + O2 + xanthine → H2O2 + urate  (cytosol)
   Genes: XDH

15. HMR_4663, EC 2.4.2.1
   Pi + xanthosine ⇌ ribose-1-phosphate + xanthine  (cytosol)
   Genes: PNP

16. HMR_4651, EC 2.4.2.15, 2.4.2.1
   guanosine + Pi ⇌ guanine + ribose-1-phosphate  (cytosol)
   Genes: PNP

17. HMR_4452, EC 2.4.2.8
   GMP + PPi ⇌ guanine + PRPP  (cytosol)
   Genes: HPRT1

18. HMR_4518, EC 3.5.4.3
   guanine + H2O → NH3 + xanthine  (cytosol)
   Genes: GDA

19. HMR_4603, EC 2.4.2.1, 2.4.2.4
   2-deoxy-D-ribose-1-phosphate + guanine ⇌ deoxyguanosine + Pi  (cytosol)
   Genes: TYMP or PNP

20. HMR_4600, EC 2.7.1.113
   ATP + deoxyguanosine → ADP + dGMP  (cytosol)
   Genes: DGUOK

21. HMR_4602, EC 3.1.3.5
   dGMP + H2O → deoxyguanosine + Pi  (cytosol)
   Genes: ACP3 or NT5C2 or NT5C1A or NT5C3A or NT5C or NT5E or NT5C3B or RBAK or NT5C1B or NT5M

22. HMR_5353, EC 2.7.4.8
   ADP + dGDP ⇌ ATP + dGMP  (cytosol)
   Genes: GUK1

23. HMR_4085, EC 2.4.2.7
   AMP + PPi ⇌ adenine + PRPP  (cytosol)
   Genes: APRT

24. HMR_4695, EC 2.4.2.1, 2.4.2.4
   2-deoxy-D-ribose-1-phosphate + adenine ⇌ deoxyadenosine + Pi  (cytosol)
   Genes: TYMP or PNP

25. HMR_4694, EC 3.5.4.4
   deoxyadenosine + H2O → deoxyinosine + NH3  (cytosol)
   Genes: ADA2 or ADA

26. HMR_4709, EC 2.4.2.1, 2.4.2.4
   2-deoxy-D-ribose-1-phosphate + hypoxanthine ⇌ deoxyinosine + Pi  (cytosol)
   Genes: TYMP or PNP

27. HMR_4406, EC 2.4.2.14
   glutamine + H2O + PRPP → 5-phosphoribosylamine + glutamate + PPi  (cytosol)
   Genes: PPAT

28. HMR_4799, EC 6.3.4.13
   5-phosphoribosylamine + ATP + glycine → ADP + GAR + Pi  (cytosol)
   Genes: GART

29. HMR_4520, EC 1.17.3.2
   H2O + hypoxanthine + O2 → H2O2 + xanthine  (cytosol)
   Genes: XDH

30. HMR_4081, EC 3.1.3.5
   AMP + H2O → adenosine + Pi  (extracellular)
   Genes: ACP3 or NT5C2 or NT5C1A or NT5C3A or NT5C or NT5E or NT5C3B or RBAK or NT5C1B or NT5M

31. HMR_4482, EC 3.5.4.4
   adenosine + H2O → inosine + NH3  (extracellular)
   Genes: ADA2 or ADA

32. HMR_4082, EC 3.1.3.5
   AMP + H2O → adenosine + Pi  (mitochondria)
   Genes: ACP3 or NT5C2 or NT5C1A or NT5C3A or NT5C or NT5E or NT5C3B or RBAK or NT5C1B or NT5M

33. HMR_4020, EC 2.7.4.8
   ADP + GDP ⇌ ATP + GMP  (cytosol)
   Genes: GUK1

34. HMR_4419, EC 1.7.1.7
   GMP + H+ + NADPH → IMP + NADP+ + NH3  (cytosol)
   Genes: GMPR2 or GMPR

35. HMR_4038, EC 3.5.4.10
   FAICAR ⇌ H2O + IMP  (cytosol)
   Genes: ATIC

36. HMR_4040, EC 1.1.1.205
   H2O + IMP + NAD+ → H+ + NADH + xanthosine-5-phosphate  (cytosol)
   Genes: IMPDH1 or IMPDH2

37. HMR_4046, EC 6.3.5.2
   ATP + glutamine + H2O + xanthosine-5-phosphate → AMP + glutamate + GMP + PPi  (cytosol)
   Genes: GMPS

38. HMR_4449, EC 3.1.3.5
   GMP + H2O → guanosine + Pi  (cytosol)
   Genes: ACP3 or NT5C2 or NT5C1A or NT5C3A or NT5C or NT5E or NT5C3B or RBAK or NT5C1B or NT5M

39. HMR_4453, EC 6.3.4.1
   ATP + NH3 + xanthosine-5-phosphate → AMP + GMP + PPi  (cytosol)
   Genes: GMPS

40. HMR_4705, EC 3.1.3.5
   H2O + xanthosine-5-phosphate → Pi + xanthosine  (cytosol)
   Genes: ACP3 or NT5C2 or NT5C1A or NT5C3A or NT5C or NT5E or NT5C3B or RBAK or NT5C1B or NT5M

41. HMR_4042, EC 6.3.4.4
   aspartate + GTP + IMP → adenylosuccinate + GDP + Pi  (cytosol)
   Genes: ADSS2 or ADSS1

42. HMR_4412, EC 4.3.2.2
   AMP + fumarate ⇌ adenylosuccinate  (cytosol)
   Genes: TNRC6B or ADSL

43. HMR_4417, EC 3.1.3.5
   H2O + IMP → inosine + Pi  (cytosol)
   Genes: ACP3 or NT5C2 or NT5C1A or NT5C3A or NT5C or NT5E or NT5C3B or RBAK or NT5C1B or NT5M

44. HMR_4022, EC 4.6.1.1, 4.6.1.2
   GTP → cGMP + PPi  (cytosol)
   Genes: GUCY1B1 or GUCY2C or ADCY2 or ADCY7 or ADCY4 or GUCY2D or ADCY3 or ADCY10 or GUCY1A2 or NPR2 or ADCY9 or GUCY1A1 or ADCY1 or NPR1 or ADCY5 or ADCY6

45. HMR_4048, EC 3.1.4.17, 3.1.4.35
   cGMP + H2O → GMP  (cytosol)
   Genes: PDE4A or PDE8A or PDE6C or PDE4C or ENSG00000112541 or PDE8B or PDE4D or PDE1A or PDE1B or PDE11A or PDE6A or PDE6B or IL18BP or PDE5A or PDE6H or PDE3B or PDE1C or PDE6D or PDE9A or PDE7B or PDE3A or PDE4B or PDE6G or PDE2A or PDE7A

46. HMR_4080, EC 3.5.4.17, 3.5.4.6
   AMP + H2O → IMP + NH3  (cytosol)
   Genes: AMPD2 or AMPD1 or AMPD3

47. HMR_4086, EC 2.4.2.7
   AMP + PPi ⇌ adenine + PRPP  (extracellular)
   Genes: APRT

48. HMR_4134, EC 3.6.1.5, 3.6.1.6, 3.6.1.42
   GDP + H2O → GMP + Pi  (extracellular)
   Genes: ENTPD2 or ENTPD1 or ENTPD3 or CANT1 or ENTPD5 or ENTPD8 or ENTPD4 or ENTPD6

49. HMR_4450, EC 3.1.3.5
   GMP + H2O → guanosine + Pi  (extracellular)
   Genes: ACP3 or NT5C2 or NT5C1A or NT5C3A or NT5C or NT5E or NT5C3B or RBAK or NT5C1B or NT5M

50. HMR_4135, EC 2.7.4.8
   ADP + GDP ⇌ ATP + GMP  (mitochondria)
   Genes: GUK1

51. HMR_4168, EC 3.6.1.19, 3.6.1.8
   GTP + H2O → GMP + PPi  (cytosol)
   Genes: ITPA

52. HMR_4171, EC 2.7.1.40
   GDP + PEP → GTP + pyruvate  (cytosol)
   Genes: PKM or PKLR

53. HMR_4290, EC 3.6.1.5
   H2O + ITP → IDP + Pi  (extracellular)
   Genes: ENTPD1 or ENTPD3 or ENTPD8

54. HMR_4486, EC 2.7.1.1
   glucose + ITP → glucose-6-phosphate + IDP  (cytosol)
   Genes: HKDC1 or HK1 or HK2 or HK3

55. HMR_4291, EC 2.7.4.6
   ADP + ITP ⇌ ATP + IDP  (cytosol)
   Genes: NME1-NME2 or NME3 or NME4 or NME5 or NME7 or NME6 or NME1 or NME2

56. HMR_4488, EC 2.7.1.1
   fructose + ITP → fructose-6-phosphate + IDP  (cytosol)
   Genes: HKDC1 or HK1 or HK2 or HK3

57. HMR_4492, EC 2.7.1.1
   ITP + mannose → IDP + mannose-6-phosphate  (cytosol)
   Genes: HKDC1 or HK1 or HK2 or HK3

58. HMR_4495, EC 2.7.1.1
   glucosamine + ITP → glucosamine-6-phosphate + IDP  (cytosol)
   Genes: HKDC1 or HK1 or HK2 or HK3

59. HMR_4611, EC 1.17.4.1
   ATP + thioredoxin → dATP + H2O + oxidized thioredoxin  (cytosol)
   Genes: RRM2B or TXN or RRM1 or RRM2

60. HMR_4487, EC 2.7.1.1
   dATP + glucose → dADP + glucose-6-phosphate  (cytosol)
   Genes: HKDC1 or HK1 or HK2 or HK3

61. HMR_4421, EC 2.7.1.40
   dADP + PEP → dATP + pyruvate  (cytosol)
   Genes: PKM or PKLR

62. HMR_4489, EC 2.7.1.1
   dATP + fructose → dADP + fructose-6-phosphate  (cytosol)
   Genes: HKDC1 or HK1 or HK2 or HK3

63. HMR_4480, EC 2.7.4.11, 2.7.4.3
   ADP + dADP ⇌ ATP + dAMP  (cytosol)
   Genes: AK2 or ACADVL or AK6 or ACOX3 or AK1 or ACADM or AK7 or AK3 or ACAD8 or AK5 or AK9 or AK4 or ACAD9

64. HMR_4632, EC 3.1.3.5
   dAMP + H2O → deoxyadenosine + Pi  (cytosol)
   Genes: ACP3 or NT5C2 or NT5C1A or NT5C3A or NT5C or NT5E or NT5C3B or RBAK or NT5C1B or NT5M

65. HMR_4044, EC 2.7.4.6
   ADP + dATP ⇌ ATP + dADP  (cytosol)
   Genes: NME1-NME2 or NME3 or NME4 or NME5 or NME7 or NME6 or NME1 or NME2

66. HMR_4493, EC 2.7.1.1
   dATP + mannose → dADP + mannose-6-phosphate  (cytosol)
   Genes: HKDC1 or HK1 or HK2 or HK3

67. HMR_4496, EC 2.7.1.1
   dATP + glucosamine → dADP + glucosamine-6-phosphate  (cytosol)
   Genes: HKDC1 or HK1 or HK2 or HK3

68. HMR_4612, EC 1.17.4.1
   ADP + thioredoxin → dADP + H2O + oxidized thioredoxin  (cytosol)
   Genes: RRM2B or TXN or RRM1 or RRM2

69. HMR_4614, EC 1.17.4.1
   GTP + thioredoxin → dGTP + H2O + oxidized thioredoxin  (cytosol)
   Genes: RRM2B or TXN or RRM1 or RRM2

70. HMR_4570, EC 2.7.4.6
   ADP + dGTP ⇌ ATP + dGDP  (cytosol)
   Genes: NME1-NME2 or NME3 or NME4 or NME5 or NME7 or NME6 or NME1 or NME2

71. HMR_4573, EC 2.7.1.40
   dGDP + PEP → dGTP + pyruvate  (cytosol)
   Genes: PKM or PKLR

72. HMR_4615, EC 1.17.4.1
   GDP + thioredoxin → dGDP + H2O + oxidized thioredoxin  (cytosol)
   Genes: RRM2B or TXN or RRM1 or RRM2

73. HMR_4617, EC 1.17.4.1
   CTP + thioredoxin → dCTP + H2O + oxidized thioredoxin  (cytosol)
   Genes: RRM2B or TXN or RRM1 or RRM2

74. HMR_4618, EC 1.17.4.1
   thioredoxin + UTP → dUTP + H2O + oxidized thioredoxin  (cytosol)
   Genes: RRM2B or TXN or RRM1 or RRM2

75. HMR_4619, EC 1.17.4.1
   CDP + thioredoxin → dCDP + H2O + oxidized thioredoxin  (cytosol)
   Genes: RRM2B or TXN or RRM1 or RRM2

76. HMR_4621, EC 1.17.4.1
   thioredoxin + UDP → dUDP + H2O + oxidized thioredoxin  (cytosol)
   Genes: RRM2B or TXN or RRM1 or RRM2

77. HMR_4804, EC 4.1.1.21
   5-phosphoribosyl-4-carboxy-5-aminoimidazole ⇌ AIR + CO2  (cytosol)
   Genes: PAICS

78. HMR_4808, EC 6.3.5.3
   ATP + glutamine + H2O + N-formyl-GAR → 5-phosphoribosylformylglycinamidine + ADP + glutamate + Pi  (cytosol)
   Genes: PFAS

79. HMR_4802, EC 6.3.3.1
   5-phosphoribosylformylglycinamidine + ATP → ADP + AIR + Pi  (cytosol)
   Genes: GART

80. HMR_4810, EC 6.3.2.6
   5-phosphoribosyl-4-carboxy-5-aminoimidazole + aspartate + ATP → ADP + Pi + SAICAR  (cytosol)
   Genes: PAICS

81. HMR_4812, EC 4.3.2.2
   AICAR + fumarate ⇌ SAICAR  (cytosol)
   Genes: TNRC6B or ADSL

82. HMR_4814, EC 2.1.2.3
   10-formyl-THF + AICAR ⇌ FAICAR + THF  (cytosol)
   Genes: ATIC

83. HMR_5301, EC 2.7.1.48
   GTP + uridine → GDP + UMP  (cytosol)
   Genes: UCK1 or UCK2 or UCKL1

84. HMR_6603, EC 1.11.1.7
   H2O2 + urate ⇌ alloxan + urea  (extracellular)
   Genes: PRDX6 or EPX or PXDN or LPO

85. HMR_7144, EC 3.6.1.13, 3.6.1.53
   ADP-ribose + H2O → AMP + ribose-5-phosphate  (cytosol)
   Genes: TRPM2 or NUDT5 or ADPRM or NUDT9

86. HMR_8755, EC 1.17.3.2
   H2O + hypoxanthine + O2 → H2O2 + xanthine  (peroxisome)
   Genes: XDH

87. HMR_4648, EC 1.17.1.4
   H2O + NAD+ + xanthine → H+ + NADH + urate  (peroxisome)
   Genes: XDH

88. HMR_4650, EC 1.17.3.2
   H2O + O2 + xanthine → H2O2 + urate  (peroxisome)
   Genes: XDH

89. HMR_4016, EC 2.7.4.6
   ADP + GTP ⇌ ATP + GDP  (cytosol)
   Genes: NME1-NME2 or NME3 or NME4 or NME5 or NME7 or NME6 or NME1 or NME2

90. HMR_4018, EC 2.7.4.6
   ADP + GTP ⇌ ATP + GDP  (mitochondria)
   Genes: NME1-NME2 or NME3 or NME4 or NME5 or NME7 or NME6 or NME1 or NME2

91. HMR_4420, EC 2.7.4.6
   ADP + dATP → ATP + dADP  (mitochondria)
   Genes: NME1-NME2 or NME3 or NME4 or NME5 or NME7 or NME6 or NME1 or NME2

92. HMR_4572, EC 2.7.4.6
   ADP + dGTP → ATP + dGDP  (mitochondria)
   Genes: NME1-NME2 or NME3 or NME4 or NME5 or NME7 or NME6 or NME1 or NME2